Inositol phosphate metabolism in Enterococcus faecalis Merz96
Subsystem of AGORA2 Enterococcus faecalis Merz96, a genome-scale metabolic model of Enterococcus faecalis Merz96, version 2.01. It holds 5 reactions and 5 genes.

1. ATP:1D-Myo-Inositol-1, 3, 4, 6-Tetrakisphosphate 5-Phosphotransferase (HMR_6568), EC 2.7.1.140
   ATP + myo-inositol 1,3,4,6-tetrakisphosphate(8-) => ADP + H+ + myo-inositol 1,3,4,5,6-pentakisphosphate(10-)  (cytosol)
   Genes: EFGG_RS08060 or EFGG_RS17235 or WP_002369259.1
   Rhea 12720; KEGG R03478

2. Myo-Inositol 1-Phosphatase (MI1PP), EC 3.1.3.25
   H2O + 1D-myo-inositol 1-phosphate(2-) => myo-inositol + phosphate  (cytosol)
   Genes: EFGG_RS15010
   Rhea 27673; KEGG R01185; MetaNetX MNXR101570

3. Myo-Inositol 3-Phosphatase (MI3PP), EC 3.1.3.25
   H2O + 1D-myo-inositol 3-phosphate(2-) => myo-inositol + phosphate  (cytosol)
   Genes: EFGG_RS15010
   Rhea 30742; KEGG R01187; MetaNetX MNXR101574

4. Myo-Inositol 4-Phosphatase (MI4PP), EC 3.1.3.25
   H2O + 1D-myo-inositol 4-phosphate(2-) => myo-inositol + phosphate  (cytosol)
   Genes: EFGG_RS15010
   Rhea 30738; KEGG R01186; MetaNetX MNXR101579

5. ATP:1-phosphatidyl-1D-myo-inositol-4-phosphate 5-phosphotransferase (PMIPPT)
   ATP + 1-phosphatidyl-1D-myo-inositol 4-phosphate(3-) <=> ADP + H+ + phosphatidylinositol 4,5-bisphosphate  (cytosol)
   Genes: WP_002369396.1